Terpenoid backbone biosynthesis in Clostridium sporogenes ATCC 15579
Subsystem of AGORA 1.03 Clostridium sporogenes ATCC 15579, a genome-scale metabolic model of Clostridium sporogenes ATCC 15579. It holds 14 reactions and 8 genes.

- Glyceraldehyde 3-phosphate + H+ + pyruvate → CO2 + 1-deoxy-D-xylulose 5-phosphate in the cytosol. 1-deoxy-D-xylulose 5-phosphate synthase (EC 2.2.1.7), encoded by 6666666.58973.peg.3031.
- 1-deoxy-D-xylulose 5-phosphate + H+ + NADPH ⇌ 2-C-methyl-D-erythritol 4-phosphate + NADP+ in the cytosol. 1-deoxy-D-xylulose reductoisomerase, reversible, encoded by 6666666.58973.peg.2503.
- 2-C-methyl-D-erythritol 4-phosphate + CTP + H+ → 4-(cytidine 5-diphospho)-2-C-methyl-D-erythritol + Diphosphate in the cytosol. 2-C-methyl-D-erythritol 4-phosphate cytidylyltransferase (EC 2.7.7.60), encoded by 6666666.58973.peg.45.
- 4-(cytidine 5-diphospho)-2-C-methyl-D-erythritol + ATP → 2-phospho-4-(cytidine 5-diphospho)-2-C-methyl-D-erythritol + ADP + H+ in the cytosol. 4-(cytidine 5-diphospho)-2-C-methyl-D-erythritol kinase (EC 2.7.1.148), encoded by 6666666.58973.peg.796.
- 2-phospho-4-(cytidine 5-diphospho)-2-C-methyl-D-erythritol → 2-C-methyl-D-erythritol 2,4-cyclodiphosphate + CMP in the cytosol. 2-C-methyl-D-erythritol 2,4-cyclodiphosphate synthase (EC 4.6.1.12), encoded by 6666666.58973.peg.849.
- 2-C-methyl-D-erythritol 2,4-cyclodiphosphate + NADH → 1-hydroxy-2-methyl-2-(E)-butenyl 4-diphosphate + H2O + NAD+ in the cytosol. 2C-methyl-D-erythritol 2,4 cyclodiphosphate dehydratase, encoded by 6666666.58973.peg.2505.
- 1-hydroxy-2-methyl-2-(E)-butenyl 4-diphosphate + H+ + NADH → Dimethylallyl diphosphate + H2O + NAD+ in the cytosol. 1-hydroxy-2-methyl-2-(E)-butenyl 4-diphosphate reductase (dmpp) (EC 1.17.1.2), encoded by 6666666.58973.peg.3116.
- 1-hydroxy-2-methyl-2-(E)-butenyl 4-diphosphate + H+ + NADPH ⇌ Dimethylallyl diphosphate + H2O + NADP+ in the cytosol. 4-hydroxy-3-methylbut-2-enyl diphosphate reductase (NADP), reversible, encoded by 6666666.58973.peg.3116.
- 1-hydroxy-2-methyl-2-(E)-butenyl 4-diphosphate + H+ + NADH → H2O + Isopentenyl diphosphate + NAD+ in the cytosol. 1-hydroxy-2-methyl-2-(E)-butenyl 4-diphosphate reductase (ipdp) (EC 1.17.1.2), encoded by 6666666.58973.peg.3116.
- 2-trans,6-trans,10-trans-geranylgeranyl diphosphate(3-) + Isopentenyl diphosphate → all-trans-Pentaprenyl diphosphate + Diphosphate in the cytosol. geranylgeranyltranstransferase (EC 2.5.1.81), encoded by 6666666.58973.peg.520.
- Isopentenyl diphosphate + all-trans-Pentaprenyl diphosphate → all-trans-Hexaprenyl diphosphate + Diphosphate in the cytosol. trans-pentaprenyltranstransferase (EC 2.5.1.-), encoded by 6666666.58973.peg.520.
- all-trans-Hexaprenyl diphosphate + Isopentenyl diphosphate → all-trans-Heptaprenyl diphosphate + Diphosphate in the cytosol. trans-hexaprenyltranstransferase (EC 2.5.1.-), encoded by 6666666.58973.peg.520.
- all-trans-Heptaprenyl diphosphate + Isopentenyl diphosphate → all-trans-Octaprenyl diphosphate + Diphosphate in the cytosol. all-trans-Heptaprenyltransferase, no gene assigned.
- 1-hydroxy-2-methyl-2-(E)-butenyl 4-diphosphate + H+ + NADPH → H2O + Isopentenyl diphosphate + NADP+ in the cytosol. isopentenyl-diphosphateNAD(P)+ oxidoreductase, encoded by 6666666.58973.peg.3116.

Genes: 6666666.58973.peg.796, 6666666.58973.peg.3116, 6666666.58973.peg.2503, 6666666.58973.peg.3031, 6666666.58973.peg.520, 6666666.58973.peg.2505, 6666666.58973.peg.849, 6666666.58973.peg.45